One subsystem of KBase model GCF_000019845.1, a genome-scale metabolic model of Beijerinckia indica subsp. indica ATCC 9039: 4 reactions and 5 genes.
The model file names no subsystems; reactions are grouped by the subsystem or pathway that their identifiers have in BiGG, VMH, KEGG or MetaCyc, so a group may be only a fragment of its pathway.

- NADP + (S)-3-Hydroxybutyryl-CoA <-> NADPH + H+ + Acetoacetyl-CoA in the cytosol. (S)-3-Hydroxybutanoyl-CoA:NADP+ oxidoreductase (EC 1.1.1.157), encoded by BIND_RS15710.
- H+ + 4-Carboxymuconolactone -> CO2 + 3-oxoadipate-enol-lactone in the cytosol. 4-Carboxymuconolactone carboxy-lyase (EC 4.1.1.44), encoded by BIND_RS08930.
- H2O + 3-oxoadipate-enol-lactone -> H+ + 3-Oxoadipate in the cytosol. 4-Carboxymethylbut-3-en-4-olide enol-lactonohydrolase (EC 3.1.1.24), encoded by BIND_RS14645 and BIND_RS09605.
- 2-Hydroxymuconate -> 4-Oxalocrotonate in the cytosol. 4-oxalocrotonate tautomerase (EC 5.3.2.-, 5.3.2.6), encoded by BIND_RS10200.

Subsystem: Benzoate degradation